Pathway: Pyrimidine metabolism - Alcaligenes faecalis JQ135
KEGG pathway afq00240
Organism: Alcaligenes faecalis JQ135 (Prokaryotes > Bacteria > Betaproteobacteria > Alcaligenes)
Derived from the reference map by orthology, which does not show that the pathway is active here.
Class: Metabolism > Nucleotide metabolism

## Pyrimidine ribonucleotide biosynthesis, UMP => UDP/UTP,CDP/CTP (module M00052, complete in this genome)
1) UMP <=> UDP. ATP + UMP <=> ADP + UDP (R00158, EC 2.7.4.22). Catalysed by uridylate kinase: AFA_10215.
2) UDP <=> UTP. ATP + UDP <=> ADP + UTP (R00156, EC 2.7.4.6). Catalysed by nucleoside-diphosphate kinase: AFA_11600.
3) UTP => CTP. ATP + UTP + Ammonia <=> ADP + Orthophosphate + CTP (R00571, EC 6.3.4.2). Catalysed by CTP synthase: pyrG (AFA_12925). Alternatively: ATP + UTP + L-Glutamine + H2O <=> ADP + Orthophosphate + CTP + L-Glutamate (R00573, EC 6.3.4.2). Catalysed by CTP synthase: pyrG.
4) CTP <=> CDP. ATP + CDP <=> ADP + CTP (R00570, EC 2.7.4.6). Catalysed by nucleoside-diphosphate kinase: AFA_11600.

## Deoxyribonucleotide biosynthesis, ADP/GDP/CDP/UDP => dATP/dGTP/dCTP/dUTP (module M00053, complete in this genome)
1) ADP => dADP. dADP + Thioredoxin disulfide + H2O <=> Thioredoxin + ADP (R02017, EC 1.17.4.1). Catalysed by ribonucleoside-diphosphate reductase alpha chain: AFA_03605; ribonucleoside-diphosphate reductase beta chain: AFA_03610.
2) dADP => dATP. ATP + dADP <=> ADP + dATP (R01137, EC 2.7.4.6). Catalysed by nucleoside-diphosphate kinase: AFA_11600.
3) New starting compound: GDP => dGDP. dGDP + Thioredoxin disulfide + H2O <=> GDP + Thioredoxin (R02019, EC 1.17.4.1). Catalysed by ribonucleoside-diphosphate reductase alpha chain: AFA_03605; ribonucleoside-diphosphate reductase beta chain: AFA_03610.
4) dGDP => dGTP. ATP + dGDP <=> ADP + dGTP (R01857, EC 2.7.4.6). Catalysed by nucleoside-diphosphate kinase: AFA_11600.
5) New starting compound: CDP => dCDP. dCDP + Thioredoxin disulfide + H2O <=> Thioredoxin + CDP (R02024, EC 1.17.4.1). Catalysed by ribonucleoside-diphosphate reductase alpha chain: AFA_03605; ribonucleoside-diphosphate reductase beta chain: AFA_03610.
6) dCDP <=> dCTP. ATP + dCDP <=> ADP + dCTP (R02326, EC 2.7.4.6). Catalysed by nucleoside-diphosphate kinase: AFA_11600.
7) New starting compound: UDP => dUDP. dUDP + Thioredoxin disulfide + H2O <=> Thioredoxin + UDP (R02018, EC 1.17.4.1). Catalysed by ribonucleoside-diphosphate reductase alpha chain: AFA_03605; ribonucleoside-diphosphate reductase beta chain: AFA_03610.
8) dUDP <=> dUTP. ATP + dUDP <=> ADP + dUTP (R02331, EC 2.7.4.6). Catalysed by nucleoside-diphosphate kinase: AFA_11600.

## De novo pyrimidine biosynthesis, glutamine (+ PRPP) => UMP (module M00051, partly present)
1) L-Glutamine => Carbamoyl phosphate. 2 ATP + L-Glutamine + HCO3- + H2O <=> 2 ADP + Orthophosphate + L-Glutamate + Carbamoyl phosphate (R00575, EC 6.3.5.5). Catalysed by carbamoyl-phosphate synthase large subunit: carB (AFA_04135); carbamoyl-phosphate synthase small subunit: AFA_04130.
2) Carbamoyl phosphate => N-Carbamoyl-L-aspartate. Carbamoyl phosphate + L-Aspartate <=> Orthophosphate + N-Carbamoyl-L-aspartate (R01397, EC 2.1.3.2). Catalysed by aspartate carbamoyltransferase catalytic subunit: AFA_11075.
3) N-Carbamoyl-L-aspartate <=> (S)-Dihydroorotate. (S)-Dihydroorotate + H2O <=> N-Carbamoyl-L-aspartate (R01993, EC 3.5.2.3). Catalysed by dihydroorotase: AFA_08030, AFA_14475.
4) (S)-Dihydroorotate <=> Orotate. (S)-Dihydroorotate + Quinone <=> Orotate + Hydroquinone (R01868, EC 1.3.5.2). Catalysed by dihydroorotate dehydrogenase: AFA_14355.
5) Orotate + 5-Phospho-alpha-D-ribose 1-diphosphate <=> Orotidine 5'-phosphate. Orotidine 5'-phosphate + Diphosphate <=> Orotate + 5-Phospho-alpha-D-ribose 1-diphosphate (R01870, EC 2.4.2.10). Catalysed by orotate phosphoribosyltransferase: AFA_15905.
6) Orotidine 5'-phosphate => UMP. Orotidine 5'-phosphate <=> UMP + CO2 (R00965, EC 4.1.1.23). Catalysed by orotidine-5'-phosphate decarboxylase: pyrF (AFA_14840).

## Pyrimidine deoxyribonucleotide biosynthesis, UDP => dTTP (module M00938, partly present)
1) UDP => dUDP. Reaction R02018 (AFA_03605, AFA_03610), as in step 7 of module M00053.
2) dUDP <=> dUTP. Reaction R02331 (AFA_11600), as in step 8 of module M00053.
3) dUTP => dUMP. dUTP + H2O <=> dUMP + Diphosphate (R02100, EC 3.6.1.23). Catalysed by dUTP diphosphatase: AFA_07500.
4) dUMP => dTMP. dUMP + 5,10-Methylenetetrahydrofolate <=> Dihydrofolate + dTMP (R02101, EC 2.1.1.45). Catalysed by thymidylate synthase: AFA_02600.
5) dTMP => dTDP. Reaction R02094. No gene is listed for this step.
6) dTDP <=> dTTP. ATP + dTDP <=> ADP + dTTP (R02093, EC 2.7.4.6). Catalysed by nucleoside-diphosphate kinase: AFA_11600.

## Further reactions
- 3-Ureidopropionate => beta-Alanine. 3-Ureidopropionate + H2O <=> beta-Alanine + CO2 + Ammonia (R00905, EC 3.5.1.6). Catalysed by beta-ureidopropionase / N-carbamoyl-L-amino-acid hydrolase: AFA_01630, AFA_08905.
- (R)-3-Ureidoisobutyrate => (R)-3-Amino-2-methylpropanoate. (R)-3-Ureidoisobutyrate + H2O <=> (R)-3-Amino-2-methylpropanoate + CO2 + Ammonia (R04666, EC 3.5.1.6). Catalysed by beta-ureidopropionase / N-carbamoyl-L-amino-acid hydrolase: AFA_01630, AFA_08905.
- 3-Oxopropanoate => 3-Hydroxypropanoate. 3-Hydroxypropanoate + NADP+ <=> 3-Oxopropanoate + NADPH + H+ (R09289, EC 1.1.1.-). Catalysed by 3-hydroxy acid dehydrogenase / malonic semialdehyde reductase: AFA_09130.
- Uracil => UMP. UMP + Diphosphate <=> Uracil + 5-Phospho-alpha-D-ribose 1-diphosphate (R00966, EC 2.4.2.9). Catalysed by uracil phosphoribosyltransferase: AFA_03265.
- UMP => Uridine. UMP + H2O <=> Uridine + Orthophosphate (R00963, EC 3.1.3.5). Catalysed by 5'-nucleotidase: AFA_00225; 5'/3'-nucleotidase: AFA_10605.
- dUMP => Deoxyuridine. dUMP + H2O <=> Deoxyuridine + Orthophosphate (R02102, EC 3.1.3.5). Catalysed by 5'-nucleotidase: AFA_00225; 5'/3'-nucleotidase: AFA_10605.
- dTMP => Thymidine. dTMP + H2O <=> Thymidine + Orthophosphate (R01569, EC 3.1.3.5). Catalysed by 5'-nucleotidase: AFA_00225; 5'/3'-nucleotidase: AFA_10605.
- dTTP => dTMP. dTTP + H2O <=> dTMP + Diphosphate (R11323, EC 3.6.1.-). Catalysed by nucleoside triphosphate pyrophosphatase: AFA_12740.
- UTP => UMP. UTP + H2O <=> UMP + Diphosphate (R00662, EC 3.6.1.-). Catalysed by nucleoside triphosphate pyrophosphatase: AFA_12740.
- UTP => dUTP. UTP + Formate <=> dUTP + CO2 + H2O (R11635, EC 1.1.98.6). Catalysed by ribonucleoside-triphosphate reductase (formate): AFA_01335.
- CTP => CMP. CTP + H2O <=> CMP + Diphosphate (R00515, EC 3.6.1.-). Catalysed by nucleoside triphosphate pyrophosphatase: AFA_12740.
- CMP => Cytidine. CMP + H2O <=> Cytidine + Orthophosphate (R00511, EC 3.1.3.5). Catalysed by 5'-nucleotidase: AFA_00225; 5'/3'-nucleotidase: AFA_10605.
- CMP <=> CDP. ATP + CMP <=> ADP + CDP (R00512, EC 2.7.4.25). Catalysed by CMP/dCMP kinase: AFA_11980.
- dCMP => Deoxycytidine. dCMP + H2O <=> Deoxycytidine + Orthophosphate (R01664, EC 3.1.3.5). Catalysed by 5'-nucleotidase: AFA_00225; 5'/3'-nucleotidase: AFA_10605.
- dCMP <=> dCDP. ATP + dCMP <=> ADP + dCDP (R01665, EC 2.7.4.25). Catalysed by CMP/dCMP kinase: AFA_11980.
- 2'-Deoxy-5-hydroxymethylcytidine-5'-diphosphate => 2'-Deoxy-5-hydroxymethylcytidine-5'-triphosphate. 2'-Deoxy-5-hydroxymethylcytidine-5'-diphosphate + ATP <=> 2'-Deoxy-5-hydroxymethylcytidine-5'-triphosphate + ADP (R00139, EC 2.7.4.6). Catalysed by nucleoside-diphosphate kinase: AFA_11600.
- dCTP => dUTP. dCTP + H2O <=> dUTP + Ammonia (R02325, EC 3.5.4.13). Catalysed by dCTP deaminase: AFA_02575.
- CTP => dCTP. CTP + Formate <=> dCTP + CO2 + H2O (R11636, EC 1.1.98.6). Catalysed by ribonucleoside-triphosphate reductase (formate): AFA_01335.
- 3'-UMP => Uridine. 3'-UMP + H2O <=> Uridine + Orthophosphate (R01877, EC 3.1.3.6). Catalysed by 5'/3'-nucleotidase: AFA_10605.
- 3'-CMP => Cytidine. 3'-CMP + H2O <=> Cytidine + Orthophosphate (R02370, EC 3.1.3.6). Catalysed by 5'/3'-nucleotidase: AFA_10605.

## Modules complete in this genome
- Pyrimidine ribonucleotide biosynthesis, UMP => UDP/UTP,CDP/CTP (M00052)
- Deoxyribonucleotide biosynthesis, ADP/GDP/CDP/UDP => dATP/dGTP/dCTP/dUTP (M00053)
